Generated by homology with MetaCyc database (JunGeng/Microbiota-D3): ppGpp biosynthesis
Organism: an organism or community that the file does not name
4 reactions and 2 genes.

1. guanosine 3'-diphosphate 5'-triphosphate 3'-diphosphatase, EC 3.1.7.2
   pppGpp + H2O => GTP + diphosphate + H+  (system)
   Genes: WP_005353229.1
   Evidence: PMID 365225

2. GDP diphosphokinase;GDP pyrophosphokinase, EC 2.7.6.5
   ATP + GDP => AMP + ppGpp  (system)
   Genes: WP_005353229.1

3. guanosine-3',5'-bis(diphosphate) 3'-diphosphatase, EC 3.1.7.2
   ppGpp + H2O => GDP + diphosphate + H+  (system)
   Genes: WP_005353229.1

4. GDP kinase, EC 2.7.4.6
   ATP + GDP => ADP + GTP  (system)
   Genes: WP_005354335.1

Genes: WP_005353229.1, WP_005354335.1